Pathway: Biosynthesis of cofactors - Shigella boydii CDC 3083-94 (serotype 18) (part 2 of 2)
KEGG pathway sbc01240
Organism: Shigella boydii CDC 3083-94 (serotype 18) (Prokaryotes > Bacteria > Enterobacteria > Shigella)
Derived from the reference map by orthology, which does not show that the pathway is active here.

De novo pyrimidine biosynthesis, glutamine (+ PRPP) => UMP (module M00051, complete in this genome)
5. Orotate + 5-Phospho-alpha-D-ribose 1-diphosphate => Orotidine 5'-phosphate. Orotidine 5'-phosphate + Diphosphate <=> Orotate + 5-Phospho-alpha-D-ribose 1-diphosphate (R01870, EC 2.4.2.10). Catalysed by orotate phosphoribosyltransferase: pyrE (SbBS512_E4067).
6. Orotidine 5'-phosphate => UMP. Orotidine 5'-phosphate <=> UMP + CO2 (R00965, EC 4.1.1.23). Catalysed by orotidine-5'-phosphate decarboxylase: pyrF (SbBS512_E1510).

Pyrimidine ribonucleotide biosynthesis, UMP => UDP/UTP,CDP/CTP (module M00052, complete in this genome)
1. UMP <=> UDP. ATP + UMP <=> ADP + UDP (R00158, EC 2.7.4.22). Catalysed by uridylate kinase: pyrH (SbBS512_E0164).
2. UDP <=> UTP. ATP + UDP <=> ADP + UTP (R00156, EC 2.7.4.6). Catalysed by nucleoside-diphosphate kinase: ndk (SbBS512_E2893).
3. UTP => CTP. ATP + UTP + Ammonia <=> ADP + Orthophosphate + CTP (R00571, EC 6.3.4.2). Catalysed by CTP synthase: pyrG (SbBS512_E3093). Alternatively: ATP + UTP + L-Glutamine + H2O <=> ADP + Orthophosphate + CTP + L-Glutamate (R00573, EC 6.3.4.2). Catalysed by CTP synthase: pyrG.
4. CTP <=> CDP. ATP + CDP <=> ADP + CTP (R00570, EC 2.7.4.6). Catalysed by nucleoside-diphosphate kinase: ndk.

Pantothenate biosynthesis, valine/L-aspartate => pantothenate (module M00119, complete in this genome)
1. L-Valine <=> 3-Methyl-2-oxobutanoic acid. L-Valine + 2-Oxoglutarate <=> 3-Methyl-2-oxobutanoic acid + L-Glutamate (R01214, EC 2.6.1.42). Catalysed by branched-chain amino acid aminotransferase: ilvE (SbBS512_E4150).
2. 3-Methyl-2-oxobutanoic acid => 2-Dehydropantoate. 5,10-Methylenetetrahydrofolate + 3-Methyl-2-oxobutanoic acid + H2O <=> Tetrahydrofolate + 2-Dehydropantoate (R01226, EC 2.1.2.11). Catalysed by 3-methyl-2-oxobutanoate hydroxymethyltransferase: panB (SbBS512_E0127).
3. 2-Dehydropantoate => (R)-Pantoate. (R)-Pantoate + NADP+ <=> 2-Dehydropantoate + NADPH + H+ (R02472, EC 1.1.1.169). Catalysed by 2-dehydropantoate 2-reductase: panE (SbBS512_E0347).
4. New starting compound: L-Aspartate => beta-Alanine. L-Aspartate <=> beta-Alanine + CO2 (R00489, EC 4.1.1.11). Catalysed by aspartate 1-decarboxylase: panD (SbBS512_E0124).
5. (R)-Pantoate + beta-Alanine => Pantothenate. ATP + (R)-Pantoate + beta-Alanine <=> AMP + Diphosphate + Pantothenate (R02473, EC 6.3.2.1). Catalysed by pantoate--beta-alanine ligase: panC (SbBS512_E0126).

Coenzyme A biosynthesis, pantothenate => CoA (module M00120, complete in this genome)
1. Pantothenate => D-4'-Phosphopantothenate. ATP + Pantothenate <=> ADP + D-4'-Phosphopantothenate (R03018, EC 2.7.1.33). Catalysed by type I pantothenate kinase: coaA (SbBS512_E4462).
2. D-4'-Phosphopantothenate => (R)-4'-Phosphopantothenoyl-L-cysteine. CTP + D-4'-Phosphopantothenate + L-Cysteine <=> CMP + Diphosphate + (R)-4'-Phosphopantothenoyl-L-cysteine (R04231, EC 6.3.2.5). Catalysed by phosphopantothenoylcysteine decarboxylase / phosphopantothenate---cysteine ligase: coaBC (SbBS512_E4064).
3. (R)-4'-Phosphopantothenoyl-L-cysteine => Pantetheine 4'-phosphate. (R)-4'-Phosphopantothenoyl-L-cysteine <=> Pantetheine 4'-phosphate + CO2 (R03269, EC 4.1.1.36). Catalysed by phosphopantothenoylcysteine decarboxylase / phosphopantothenate---cysteine ligase: coaBC.
4. Pantetheine 4'-phosphate => Dephospho-CoA. ATP + Pantetheine 4'-phosphate <=> Diphosphate + Dephospho-CoA (R03035, EC 2.7.7.3). Catalysed by pantetheine-phosphate adenylyltransferase: coaD (SbBS512_E4059).
5. Dephospho-CoA => CoA. ATP + Dephospho-CoA <=> ADP + CoA (R00130, EC 2.7.1.24). Catalysed by dephospho-CoA kinase: coaE (SbBS512_E0096).

Biotin biosynthesis, pimeloyl-ACP/CoA => biotin (module M00123, complete in this genome)
1. Pimeloyl-[acyl-carrier protein] => 8-Amino-7-oxononanoate. Pimeloyl-[acyl-carrier protein] + L-Alanine <=> 8-Amino-7-oxononanoate + Acyl-carrier protein + CO2 (R10124, EC 2.3.1.47). Catalysed by 8-amino-7-oxononanoate synthase: bioF (SbBS512_E2576).
2. New starting compound: Pimeloyl-CoA => 8-Amino-7-oxononanoate. Pimeloyl-CoA + L-Alanine <=> 8-Amino-7-oxononanoate + CoA + CO2 (R03210, EC 2.3.1.47). Catalysed by 8-amino-7-oxononanoate synthase: bioF.
3. 8-Amino-7-oxononanoate => 7,8-Diaminononanoate. S-Adenosyl-L-methionine + 8-Amino-7-oxononanoate <=> S-Adenosyl-4-methylthio-2-oxobutanoate + 7,8-Diaminononanoate (R03231, EC 2.6.1.62). Catalysed by adenosylmethionine---8-amino-7-oxononanoate aminotransferase: bioA (SbBS512_E2578).
4. 7,8-Diaminononanoate => Dethiobiotin. ATP + 7,8-Diaminononanoate + CO2 <=> ADP + Orthophosphate + Dethiobiotin (R03182, EC 6.3.3.3). Catalysed by dethiobiotin synthetase: bioD2 (SbBS512_E1778), bioD1 (SbBS512_E2574).
5. Dethiobiotin => Biotin. Dethiobiotin + Sulfur donor + 2 S-Adenosyl-L-methionine + 2 e- + 2 H+ <=> Biotin + 2 L-Methionine + 2 5'-Deoxyadenosine (R01078, EC 2.8.1.6). Catalysed by biotin synthase: bioB (SbBS512_E2577).

Molybdenum cofactor biosynthesis, GTP => molybdenum cofactor (module M00880, complete in this genome)
1. GTP => (8S)-3',8-Cyclo-7,8-dihydroguanosine 5'-triphosphate. GTP + S-Adenosyl-L-methionine + Reduced acceptor <=> (8S)-3',8-Cyclo-7,8-dihydroguanosine 5'-triphosphate + 5'-Deoxyadenosine + L-Methionine + Acceptor (R09394, EC 4.1.99.22). Catalysed by GTP 3',8-cyclase: moaA (SbBS512_E2571).
2. (8S)-3',8-Cyclo-7,8-dihydroguanosine 5'-triphosphate => Precursor Z. (8S)-3',8-Cyclo-7,8-dihydroguanosine 5'-triphosphate + H2O <=> Precursor Z + Diphosphate (R11372, EC 4.6.1.17). Catalysed by cyclic pyranopterin monophosphate synthase: moaC (SbBS512_E2569).
3. Precursor Z => Molybdopterin. Precursor Z + 2 Thiocarboxy-[sulfur-carrier protein] <=> Molybdopterin + 2 Sulfur-carrier protein (R09395, EC 2.8.1.12). Catalysed by molybdopterin synthase catalytic subunit: moaE (SbBS512_E2567).
4. Molybdopterin => Adenylated molybdopterin. ATP + Molybdopterin <=> Diphosphate + Adenylated molybdopterin (R09726, EC 2.7.7.75). Catalysed by molybdopterin adenylyltransferase: moaB (SbBS512_E2570); molybdopterin adenylyltransferase: mog (SbBS512_E0009).
5. Adenylated molybdopterin => Molybdoenzyme molybdenum cofactor. Adenylated molybdopterin + Molybdate <=> Molybdoenzyme molybdenum cofactor + AMP + H2O (R09735, EC 2.10.1.1). Catalysed by molybdopterin molybdotransferase: moeA (SbBS512_E2521).

Adenine ribonucleotide biosynthesis, IMP => ADP,ATP (module M00049, complete in this genome)
1. IMP => N6-(1,2-Dicarboxyethyl)-AMP. GTP + IMP + L-Aspartate <=> GDP + Orthophosphate + N6-(1,2-Dicarboxyethyl)-AMP (R01135, EC 6.3.4.4). Catalysed by adenylosuccinate synthase: purA (SbBS512_E4708).
2. N6-(1,2-Dicarboxyethyl)-AMP => AMP. N6-(1,2-Dicarboxyethyl)-AMP <=> Fumarate + AMP (R01083, EC 4.3.2.2). Catalysed by adenylosuccinate lyase: purB (SbBS512_E1309).
3. AMP => ADP. ATP + AMP <=> 2 ADP (R00127, EC 2.7.4.3). Catalysed by adenylate kinase: adk (SbBS512_E0406).
4. ADP => ATP. ATP + NDP <=> ADP + Nucleoside triphosphate (R00331, EC 2.7.4.6). Catalysed by nucleoside-diphosphate kinase: ndk.

Lipoic acid biosynthesis, plants and bacteria, octanoyl-ACP => dihydrolipoyl-E2/H (module M00881, complete in this genome)
1. Octanoyl-[acp] => [Lipoyl-carrier protein E2]-N6-octanoyl-L-lysine. Octanoyl-[acp] + Lipoyl-carrier protein E2 <=> [Lipoyl-carrier protein E2]-N6-octanoyl-L-lysine + Acyl-carrier protein (R12427, EC 2.3.1.181). Catalysed by lipoyl(octanoyl) transferase: lipB (SbBS512_E0621).
2. [Lipoyl-carrier protein E2]-N6-octanoyl-L-lysine => Enzyme N6-(dihydrolipoyl)lysine. [Lipoyl-carrier protein E2]-N6-octanoyl-L-lysine + [Fe-S] cluster scaffold protein carrying a [4Fe-4S]2+ cluster + 2 S-Adenosyl-L-methionine + 2 Reduced [2Fe-2S] ferredoxin + 8 H+ <=> Enzyme N6-(dihydrolipoyl)lysine + [Fe-S] cluster scaffold protein + 2 Hydrogen sulfide + 4 Fe2+ + 2 L-Methionine + 2 5'-Deoxyadenosine + 2 Oxidized [2Fe-2S] ferredoxin (R12423, EC 2.8.1.8). Catalysed by lipoyl synthase: lipA (SbBS512_E0542).
3. From the substrate of step 1: Octanoyl-[acp] => [Glycine cleavage system H]-N6-octanoyl-L-lysine. Octanoyl-[acp] + Glycine cleavage system H <=> [Glycine cleavage system H]-N6-octanoyl-L-lysine + Acyl-carrier protein (R12428, EC 2.3.1.181). Catalysed by lipoyl(octanoyl) transferase: lipB.
4. [Glycine cleavage system H]-N6-octanoyl-L-lysine => Dihydrolipoylprotein. [Glycine cleavage system H]-N6-octanoyl-L-lysine + [Fe-S] cluster scaffold protein carrying a [4Fe-4S]2+ cluster + 2 S-Adenosyl-L-methionine + 2 Reduced [2Fe-2S] ferredoxin + 8 H+ <=> Dihydrolipoylprotein + [Fe-S] cluster scaffold protein + 2 Hydrogen sulfide + 4 Fe2+ + 2 L-Methionine + 2 5'-Deoxyadenosine + 2 Oxidized [2Fe-2S] ferredoxin (R12424, EC 2.8.1.8). Catalysed by lipoyl synthase: lipA.

Glutathione biosynthesis, glutamate => glutathione (module M00118, complete in this genome)
1. L-Glutamate => gamma-L-Glutamyl-L-cysteine. ATP + L-Glutamate + L-Cysteine <=> ADP + Orthophosphate + gamma-L-Glutamyl-L-cysteine (R00894, EC 6.3.2.2). Catalysed by glutamate---cysteine ligase: gshA (SbBS512_E3188).
2. gamma-L-Glutamyl-L-cysteine => Glutathione. ATP + gamma-L-Glutamyl-L-cysteine + Glycine <=> ADP + Orthophosphate + Glutathione (R00497, EC 6.3.2.3). Catalysed by glutathione synthase: gshB (SbBS512_E3379).

Thiamine biosynthesis, prokaryotes, AIR (+ DXP/tyrosine) => TMP/TPP (module M00127, partly present)
1. Sulfur-carrier protein => Adenylyl-[sulfur-carrier protein]. Reaction R07459. No gene is listed for this step.
2. Adenylyl-[sulfur-carrier protein] => Thiocarboxy-[sulfur-carrier protein]. [Enzyme]-S-sulfanylcysteine + Adenylyl-[sulfur-carrier protein] + Reduced acceptor <=> AMP + Thiocarboxy-[sulfur-carrier protein] + [Enzyme]-cysteine + Acceptor (R07461, EC 2.8.1.4). Catalysed by tRNA uracil 4-sulfurtransferase: thiI (SbBS512_E0345).
3. New starting compound: L-Tyrosine => Iminoglycine. L-Tyrosine + S-Adenosyl-L-methionine + Reduced acceptor <=> Iminoglycine + 4-Cresol + 5'-Deoxyadenosine + L-Methionine + Acceptor (R10246, EC 4.1.99.19). Catalysed by 2-iminoacetate synthase: thiH (SbBS512_E4480).
4. 1-Deoxy-D-xylulose 5-phosphate + Iminoglycine + Thiocarboxy-[sulfur-carrier protein] => 2-[(2R,5Z)-2-Carboxy-4-methylthiazol-5(2H)-ylidene]ethyl phosphate. 1-Deoxy-D-xylulose 5-phosphate + Iminoglycine + Thiocarboxy-[sulfur-carrier protein] <=> 2-[(2R,5Z)-2-Carboxy-4-methylthiazol-5(2H)-ylidene]ethyl phosphate + Sulfur-carrier protein + 2 H2O (R10247, EC 2.8.1.10). Catalysed by thiazole synthase: thiG (SbBS512_E4481).
5. 2-[(2R,5Z)-2-Carboxy-4-methylthiazol-5(2H)-ylidene]ethyl phosphate => 2-(2-Carboxy-4-methylthiazol-5-yl)ethyl phosphate. Reaction R09977. No gene is listed for this step.
6. New starting compound: Aminoimidazole ribotide => 4-Amino-2-methyl-5-(phosphooxymethyl)pyrimidine. Aminoimidazole ribotide + S-Adenosyl-L-methionine <=> 4-Amino-2-methyl-5-(phosphooxymethyl)pyrimidine + 5'-Deoxyadenosine + L-Methionine + Formate + CO (R03472, EC 4.1.99.17). Catalysed by phosphomethylpyrimidine synthase: thiC (SbBS512_E4485).
7. 4-Amino-2-methyl-5-(phosphooxymethyl)pyrimidine => 4-Amino-5-hydroxymethyl-2-methylpyrimidine diphosphate. ATP + 4-Amino-2-methyl-5-(phosphooxymethyl)pyrimidine <=> ADP + 4-Amino-5-hydroxymethyl-2-methylpyrimidine diphosphate (R04509, EC 2.7.4.7). Catalysed by hydroxymethylpyrimidine/phosphomethylpyrimidine kinase: thiD (SbBS512_E1135).
8. 4-Amino-5-hydroxymethyl-2-methylpyrimidine diphosphate + 2-(2-Carboxy-4-methylthiazol-5-yl)ethyl phosphate => Thiamin monophosphate. 4-Amino-5-hydroxymethyl-2-methylpyrimidine diphosphate + 2-(2-Carboxy-4-methylthiazol-5-yl)ethyl phosphate <=> Thiamin monophosphate + Diphosphate + CO2 (R10712, EC 2.5.1.3). Catalysed by thiamine-phosphate pyrophosphorylase: thiE (SbBS512_E4484).
9. Thiamin monophosphate => Thiamin diphosphate. ATP + Thiamin monophosphate <=> ADP + Thiamin diphosphate (R00617, EC 2.7.4.16). Catalysed by thiamine-monophosphate kinase: thiL (SbBS512_E0338).

NAD biosynthesis, aspartate => quinolinate => NAD (module M00115, partly present)
1. L-Aspartate => Iminoaspartate. Reaction R00481 or R07410 or R07407. No gene is listed for this step.
2. Iminoaspartate => Quinolinate. Quinolinate + 2 H2O + Orthophosphate <=> Iminoaspartate + Glycerone phosphate (R04292, EC 2.5.1.72). Catalysed by quinolinate synthase: nadA (SbBS512_E0671).
3. Quinolinate => Nicotinate D-ribonucleotide. Nicotinate D-ribonucleotide + Diphosphate + CO2 <=> Quinolinate + 5-Phospho-alpha-D-ribose 1-diphosphate (R03348, EC 2.4.2.19). Catalysed by nicotinate-nucleotide pyrophosphorylase (carboxylating): nadC (SbBS512_E0102).
4. Nicotinate D-ribonucleotide => Deamino-NAD+. ATP + Nicotinate D-ribonucleotide <=> Diphosphate + Deamino-NAD+ (R03005, EC 2.7.7.18). Catalysed by nicotinate-nucleotide adenylyltransferase: nadD (SbBS512_E0612).
5. Deamino-NAD+ => NAD+. ATP + Deamino-NAD+ + Ammonia <=> AMP + Diphosphate + NAD+ (R00189, EC 6.3.1.5). Catalysed by NAD+ synthase: nadE (SbBS512_E1984).

C1-unit interconversion, prokaryotes (module M00140, partly present)
1. Tetrahydrofolate => 5,10-Methylenetetrahydrofolate. 5,10-Methylenetetrahydrofolate + Glycine + H2O <=> Tetrahydrofolate + L-Serine (R00945, EC 2.1.2.1). Catalysed by glycine hydroxymethyltransferase: glyA (SbBS512_E2916).
2. 5,10-Methylenetetrahydrofolate <=> 5,10-Methenyltetrahydrofolate. 5,10-Methylenetetrahydrofolate + NADP+ <=> 5,10-Methenyltetrahydrofolate + NADPH (R01220, EC 1.5.1.5). Catalysed by methylenetetrahydrofolate dehydrogenase (NADP+) / methenyltetrahydrofolate cyclohydrolase: folD (SbBS512_E0445).
3. 5,10-Methenyltetrahydrofolate <=> 10-Formyltetrahydrofolate. 5,10-Methenyltetrahydrofolate + H2O <=> 10-Formyltetrahydrofolate + H+ (R01655, EC 3.5.4.9). Catalysed by methylenetetrahydrofolate dehydrogenase (NADP+) / methenyltetrahydrofolate cyclohydrolase: folD.
4. 10-Formyltetrahydrofolate => Tetrahydrofolate. Reaction R00943. No gene is listed for this step.

Further reactions
Adenosyl cobinamide => Adenosyl cobinamide phosphate. Adenosyl cobinamide + ATP <=> Adenosyl cobinamide phosphate + ADP (R05221, EC 2.7.1.156). Catalysed by adenosylcobinamide kinase / adenosylcobinamide-phosphate guanylyltransferase: SbBS512_E0963.
Adenosyl cobinamide => Adenosyl cobinamide phosphate. Adenosyl cobinamide + GTP <=> Adenosyl cobinamide phosphate + GDP (R06558, EC 2.7.1.156). Catalysed by adenosylcobinamide kinase / adenosylcobinamide-phosphate guanylyltransferase: SbBS512_E0963.
Adenosyl cobinamide phosphate => Adenosine-GDP-cobinamide. Adenosyl cobinamide phosphate + GTP <=> Adenosine-GDP-cobinamide + Diphosphate (R05222, EC 2.7.7.62). Catalysed by adenosylcobinamide kinase / adenosylcobinamide-phosphate guanylyltransferase: SbBS512_E0963.
Dimethylbenzimidazole => N1-(5-Phospho-alpha-D-ribosyl)-5,6-dimethylbenzimidazole. Nicotinate D-ribonucleotide + Dimethylbenzimidazole <=> Nicotinate + N1-(5-Phospho-alpha-D-ribosyl)-5,6-dimethylbenzimidazole + H+ (R04148, EC 2.4.2.21). Catalysed by nicotinate-nucleotide--dimethylbenzimidazole phosphoribosyltransferase: cobT (SbBS512_E0967).
Adenosine-GDP-cobinamide + alpha-Ribazole => Cobamide coenzyme. Cobamide coenzyme + GMP <=> Adenosine-GDP-cobinamide + alpha-Ribazole (R05223, EC 2.7.8.26). Catalysed by adenosylcobinamide-GDP ribazoletransferase: cobS (SbBS512_E0966).
Coproporphyrin III => Fe-coproporphyrin III. Fe-coproporphyrin III + 2 H+ <=> Coproporphyrin III + Fe2+ (R11329, EC 4.99.1.9). Catalysed by protoporphyrin/coproporphyrin ferrochelatase: hemH.
D-Fructose 6-phosphate => D-Mannose 6-phosphate. D-Mannose 6-phosphate <=> D-Fructose 6-phosphate (R00772, EC 5.3.1.8). Catalysed by mannose-6-phosphate isomerase: manA (SbBS512_E1799).
D-Glucose 1-phosphate => UDP-glucose. UTP + D-Glucose 1-phosphate <=> Diphosphate + UDP-glucose (R00289, EC 2.7.7.9). Catalysed by UTP--glucose-1-phosphate uridylyltransferase: galF (SbBS512_E1191), galU (SbBS512_E1401).
UDP-glucose => UDP-glucuronate. UDP-glucose + H2O + 2 NAD+ <=> UDP-glucuronate + 2 NADH + 2 H+ (R00286, EC 1.1.1.22). Catalysed by UDPglucose 6-dehydrogenase: SbBS512_E1203.
beta-D-Glucuronoside => D-Glucuronate. H2O + beta-D-Glucuronoside <=> D-Glucuronate + Alcohol (R01478, EC 3.2.1.31). Catalysed by beta-glucuronidase: uidA (SbBS512_E1804).
8-Amino-7-(carboxyamino)nonanoate => Dethiobiotin. 8-Amino-7-(carboxyamino)nonanoate + ATP <=> Dethiobiotin + ADP + Orthophosphate (R12934, EC 6.3.3.3). Catalysed by dethiobiotin synthetase: bioD2, bioD1.
Chorismate => 4-Amino-4-deoxychorismate. Chorismate + L-Glutamine <=> 4-Amino-4-deoxychorismate + L-Glutamate (R01716, EC 2.6.1.85). Catalysed by para-aminobenzoate synthetase component II: pabA (SbBS512_E3736); para-aminobenzoate synthetase component I: pabB (SbBS512_E2073).
4-Amino-4-deoxychorismate => 4-Aminobenzoate. 4-Amino-4-deoxychorismate <=> 4-Aminobenzoate + Pyruvate (R05553, EC 4.1.3.38). Catalysed by 4-amino-4-deoxychorismate lyase: pabC (SbBS512_E2228).
Phylloquinone => Phylloquinol. Phylloquinone + NADH + H+ <=> Phylloquinol + NAD+ (R03816, EC 1.6.5.2). Catalysed by NAD(P)H dehydrogenase (quinone): SbBS512_E4752.
Heme => Heme O. Heme + H2O + trans,trans-Farnesyl diphosphate <=> Heme O + Diphosphate (R07411, EC 2.5.1.141). Catalysed by heme o synthase: cyoE (SbBS512_E0350).
GTP => 7,8-Dihydroneopterin 3'-triphosphate. GTP + H2O <=> 7,8-Dihydroneopterin 3'-triphosphate + Formate (R00424, EC 3.5.4.16). Catalysed by GTP cyclohydrolase IA: folE.
7,8-Dihydroneopterin 3'-triphosphate => 6-Pyruvoyltetrahydropterin. 7,8-Dihydroneopterin 3'-triphosphate <=> 6-Pyruvoyltetrahydropterin + Triphosphate (R04286, EC 4.2.3.12). Catalysed by 6-pyruvoyltetrahydropterin/6-carboxytetrahydropterin synthase: queD (SbBS512_E3108).
4-Methyl-5-(2-phosphooxyethyl)thiazole + 4-Amino-5-hydroxymethyl-2-methylpyrimidine diphosphate => Thiamin monophosphate. 4-Amino-5-hydroxymethyl-2-methylpyrimidine diphosphate + 4-Methyl-5-(2-phosphooxyethyl)thiazole <=> Diphosphate + Thiamin monophosphate (R03223, EC 2.5.1.3). Catalysed by thiamine-phosphate pyrophosphorylase: thiE.
Menaquinone => Menaquinol. Menaquinone + H+ + NADH <=> Menaquinol + NAD+ (R02964, EC 1.6.5.2). Catalysed by NAD(P)H dehydrogenase (quinone): SbBS512_E4752.
NAD+ => NADP+. ATP + NAD+ <=> ADP + NADP+ (R00104, EC 2.7.1.23). Catalysed by NAD+ kinase: ppnK (SbBS512_E3004).
Dihydrofolate <=> Folate. Dihydrofolate + NAD+ <=> Folate + NADH + H+ (R02235, EC 1.5.1.3). Catalysed by dihydrofolate reductase: folA.
Folate => Tetrahydrofolate. Tetrahydrofolate + 2 NAD+ <=> Folate + 2 NADH + 2 H+ (R00937, EC 1.5.1.3). Catalysed by dihydrofolate reductase: folA.
Tetrahydrofolate <=> THF-L-glutamate. ATP + Tetrahydrofolate + L-Glutamate <=> ADP + Orthophosphate + THF-L-glutamate (R00942, EC 6.3.2.17). Catalysed by dihydrofolate synthase / folylpolyglutamate synthase: folC.
Folate => Tetrahydrofolate. Tetrahydrofolate + 2 NADP+ <=> Folate + 2 NADPH + 2 H+ (R00940, EC 1.5.1.3). Catalysed by dihydrofolate reductase: folA.
Dihydrofolate <=> Folate. Dihydrofolate + NADP+ <=> Folate + NADPH + H+ (R02236, EC 1.5.1.3). Catalysed by dihydrofolate reductase: folA.
UDP-glucuronate <=> UDP-D-galacturonate (R01385, EC 5.1.3.6). Catalysed by UDP-glucuronate 4-epimerase: SbBS512_E1204.
4-Amino-5-hydroxymethyl-2-methylpyrimidine => 4-Amino-2-methyl-5-(phosphooxymethyl)pyrimidine. ATP + 4-Amino-5-hydroxymethyl-2-methylpyrimidine <=> ADP + 4-Amino-2-methyl-5-(phosphooxymethyl)pyrimidine (R03471, EC 2.7.1.49). Catalysed by hydroxymethylpyrimidine/phosphomethylpyrimidine kinase: thiD.
5-(2-Hydroxyethyl)-4-methylthiazole => 4-Methyl-5-(2-phosphooxyethyl)thiazole. ATP + 5-(2-Hydroxyethyl)-4-methylthiazole <=> ADP + 4-Methyl-5-(2-phosphooxyethyl)thiazole (R04448, EC 2.7.1.50). Catalysed by hydroxyethylthiazole kinase: thiM (SbBS512_E1134).
Enzyme N6-(dihydrolipoyl)lysine <=> Enzyme N6-(lipoyl)lysine. Enzyme N6-(dihydrolipoyl)lysine + NAD+ <=> Enzyme N6-(lipoyl)lysine + NADH + H+ (R07618, EC 1.8.1.4). Catalysed by dihydrolipoyl dehydrogenase: lpdA (SbBS512_E0109).
Pyridoxal <=> Pyridoxal phosphate. ATP + Pyridoxal <=> ADP + Pyridoxal phosphate (R00174, EC 2.7.1.35). Catalysed by pyridoxine kinase: pdxK (SbBS512_E2791).
L-Methionine => S-Adenosyl-L-methionine. Orthophosphate + Diphosphate + S-Adenosyl-L-methionine <=> ATP + L-Methionine + H2O (R00177, EC 2.5.1.6). Catalysed by S-adenosylmethionine synthetase: metK (SbBS512_E3374).
Nicotinamide => Nicotinate. Nicotinamide + H2O <=> Nicotinate + Ammonia (R01268, EC 3.5.1.19). Catalysed by nicotinamidase/pyrazinamidase: pncA (SbBS512_E2023).
Nicotinate => Nicotinate D-ribonucleotide. Nicotinate D-ribonucleotide + Diphosphate + ADP + Orthophosphate <=> Nicotinate + 5-Phospho-alpha-D-ribose 1-diphosphate + ATP + H2O + H+ (R01724, EC 6.3.4.21). Catalysed by nicotinate phosphoribosyltransferase: pncB (SbBS512_E2387).
Cob(I)alamin => Cobamide coenzyme. ATP + Cob(I)alamin <=> Triphosphate + Cobamide coenzyme (R01492, EC 2.5.1.154). Catalysed by ethanolamine utilization cobalamin adenosyltransferase: eutT (SbBS512_E2825).
Pyridoxine <=> Pyridoxine phosphate. ATP + Pyridoxine <=> ADP + Pyridoxine phosphate (R01909, EC 2.7.1.35). Catalysed by pyridoxine kinase: pdxK.
L-Cysteine => [Enzyme]-S-sulfanylcysteine. [Enzyme]-cysteine + L-Cysteine <=> [Enzyme]-S-sulfanylcysteine + L-Alanine (R07460, EC 2.8.1.7). Catalysed by cysteine desulfurase: iscS (SbBS512_E2905).
Octanoic acid => [Lipoyl-carrier protein E2]-N6-octanoyl-L-lysine. ATP + Octanoic acid + Lipoyl-carrier protein E2 <=> [Lipoyl-carrier protein E2]-N6-octanoyl-L-lysine + AMP + Diphosphate (R12429, EC 6.3.1.20). Catalysed by lipoate---protein ligase: lplA (SbBS512_E4933).
7,8-Dihydrobiopterin => Tetrahydrobiopterin. Tetrahydrobiopterin + NADP+ <=> 7,8-Dihydrobiopterin + NADPH + H+ (R11765, EC 1.5.1.3). Catalysed by dihydrofolate reductase: folA.
THF-polyglutamate <=> THF-polyglutamate. ATP + THF-polyglutamate(n) + L-Glutamate <=> ADP + Orthophosphate + THF-polyglutamate(n+1) (R04241, EC 6.3.2.17). Catalysed by dihydrofolate synthase / folylpolyglutamate synthase: folC.

Other genes on the map
SbBS512_E3615: sterol-binding protein [K24843]

Modules complete in this genome
Riboflavin biosynthesis, plants and bacteria, GTP => riboflavin/FMN/FAD (M00125)
Tetrahydrofolate biosynthesis, GTP => THF (M00126)
Adenine ribonucleotide biosynthesis, IMP => ADP,ATP (M00049)
De novo pyrimidine biosynthesis, glutamine (+ PRPP) => UMP (M00051)
Pyrimidine ribonucleotide biosynthesis, UMP => UDP/UTP,CDP/CTP (M00052)
Menaquinone biosynthesis, chorismate (+ polyprenyl-PP) => menaquinol (M00116)
Ubiquinone biosynthesis, prokaryotes, chorismate (+ polyprenyl-PP) => ubiquinol (M00117)
Glutathione biosynthesis, glutamate => glutathione (M00118)
Pantothenate biosynthesis, valine/L-aspartate => pantothenate (M00119)
Coenzyme A biosynthesis, pantothenate => CoA (M00120)
Heme biosynthesis, plants and bacteria, glutamate => heme (M00121)
Biotin biosynthesis, pimeloyl-ACP/CoA => biotin (M00123)
Pyridoxal phosphate biosynthesis, erythrose-4P => pyridoxal-P (M00124)
Pimeloyl-ACP biosynthesis, BioC-BioH pathway, malonyl-ACP => pimeloyl-ACP (M00572)
Siroheme biosynthesis, glutamyl-tRNA => siroheme (M00846)
Lipoic acid biosynthesis, plants and bacteria, octanoyl-ACP => dihydrolipoyl-E2/H (M00881)
Molybdenum cofactor biosynthesis, GTP => molybdenum cofactor (M00880)
Ubiquinone biosynthesis, O2-independent, prokaryotes, chorismate (+ polyprenyl-PP) => ubiquinol (M00989)
